Pathway: Glycerolipid metabolism - Bacillus thuringiensis serovar kurstaki HD-1
KEGG pathway bthi00561
Organism: Bacillus thuringiensis serovar kurstaki HD-1 (Prokaryotes > Bacteria > Bacilli > Bacillus)
Genes are placed on KEGG's reference pathway by orthology. The organism may not use every step.
Class: Metabolism > Lipid metabolism

[Acylglycerol degradation (module M00098, partly present)]
Step 1: Triacylglycerol => 1,2-Diacyl-sn-glycerol. Triacylglycerol + H2O <=> 1,2-Diacyl-sn-glycerol + Fatty acid (R02250, EC 3.1.1.3). Catalysed by triacylglycerol lipase: BTK_16765, BTK_25545.
Step 2: 1,2-Diacyl-sn-glycerol => 1-Acylglycerol. 1,2-Diacyl-sn-glycerol + H2O <=> 1-Acylglycerol + Fatty acid (R02687, EC 3.1.1.3). Catalysed by triacylglycerol lipase: BTK_16765, BTK_25545.
Step 3: 1-Acylglycerol => Glycerol. Reaction R01351. No gene is listed for this step.

[Further reactions]
* 1-Acyl-sn-glycerol 3-phosphate => Phosphatidate. Phosphatidate + CoA <=> 1-Acyl-sn-glycerol 3-phosphate + Acyl-CoA (R02241, EC 2.3.1.51). Catalysed by 1-acyl-sn-glycerol-3-phosphate acyltransferase: BTK_00990, BTK_01005, BTK_12305.
* Glycerol => sn-Glycerol 3-phosphate. ATP + Glycerol <=> ADP + sn-Glycerol 3-phosphate (R00847, EC 2.7.1.30). Catalysed by glycerol kinase: glpK (BTK_05990).
* Acyl phosphate + sn-Glycerol 3-phosphate => 1-Acyl-sn-glycerol 3-phosphate. Acyl phosphate + sn-Glycerol 3-phosphate <=> 1-Acyl-sn-glycerol 3-phosphate + Orthophosphate (R12241, EC 2.3.1.275). Catalysed by acyl phosphate:glycerol-3-phosphate acyltransferase: BTK_19080.
* 1,2-Diacyl-sn-glycerol => Phosphatidate. ATP + 1,2-Diacyl-sn-glycerol <=> ADP + Phosphatidate (R02240, EC 2.7.1.107). Catalysed by diacylglycerol kinase (ATP): BTK_01975.
* 1,2-Diacyl-sn-glycerol => 3-D-Glucosyl-1,2-diacylglycerol. UDP-glucose + 1,2-Diacyl-sn-glycerol <=> UDP + 3-D-Glucosyl-1,2-diacylglycerol (R02689, EC 2.4.1.315). Catalysed by processive 1,2-diacylglycerol beta-glucosyltransferase: BTK_02950.
* 3-D-Glucosyl-1,2-diacylglycerol => Diglucosyldiacylglycerol. 3-D-Glucosyl-1,2-diacylglycerol + UDP-glucose <=> Diglucosyldiacylglycerol + UDP (R04377, EC 2.4.1.315). Catalysed by processive 1,2-diacylglycerol beta-glucosyltransferase: BTK_02950.
* Diglucosyldiacylglycerol => Glycerophosphoglycoglycerolipid. Phosphatidylglycerol + Diglucosyldiacylglycerol <=> 1,2-Diacyl-sn-glycerol + Glycerophosphoglycoglycerolipid (R05081, EC 2.7.8.20). Catalysed by lipoteichoic acid synthase: BTK_08380, BTK_15055, BTK_19920, BTK_27695.
* alpha-Kojibiosyldiacylglycerol => Glycerophosphoglycoglycerolipid. Phosphatidylglycerol + alpha-Kojibiosyldiacylglycerol <=> 1,2-Diacyl-sn-glycerol + Glycerophosphoglycoglycerolipid (R10849, EC 2.7.8.20). Catalysed by lipoteichoic acid synthase: BTK_08380, BTK_15055, BTK_19920, BTK_27695.
* D-Glyceraldehyde <=> D-Glycerate. D-Glyceraldehyde + NAD+ + H2O <=> D-Glycerate + NADH + H+ (R01752, EC 1.2.1.3). Catalysed by aldehyde dehydrogenase (NAD+): BTK_07720, BTK_15610, BTK_18820.
* D-Glycerate => 2-Phospho-D-glycerate. D-Glycerate + ATP <=> 2-Phospho-D-glycerate + ADP (R08572, EC 2.7.1.165). Catalysed by glycerate 2-kinase: BTK_00780.
* Acyl-[acyl-carrier protein] => Acyl phosphate. Acyl-[acyl-carrier protein] + Orthophosphate <=> Acyl phosphate + Acyl-carrier protein (R12240, EC 2.3.1.274). Catalysed by phosphate acyltransferase: BTK_20360.

[Compounds on the reference map, across all species]
UDP-glucose; Acyl-CoA; sn-Glycerol 3-phosphate; D-Glucose 1-phosphate; Glycerone phosphate; Glycerol; Fatty acid; Acyl-[acyl-carrier protein]; Glycerone; 3-Phospho-D-glycerate; D-Glycerate; Phosphatidate; Triacylglycerol; D-Glyceraldehyde; 2-Phospho-D-glycerate; 1,2-Diacyl-sn-glycerol; 1-Acyl-sn-glycerol 3-phosphate; 3-Hydroxypropanal; 1-Acylglycerol; Acyl phosphate; Propane-1,3-diol; 1,2-Diacyl-3-beta-D-galactosyl-sn-glycerol; 3-D-Glucosyl-1,2-diacylglycerol; 2-Acyl-3-O-(beta-D-galactosyl)-sn-glycerol; 1,2-Diacyl-3-[3-(alpha-D-N-acetylneuraminyl)-beta-D-galactosyl]-sn-glycerol; 3-beta-D-Galactosyl-sn-glycerol; Digalactosyl-diacylglycerol; Acyl1-monogalactosyl-diacylglycerol; Diglucosyldiacylglycerol; Glycerophosphoglycoglycerolipid; Lipoteichoic acid; 1,2-Diacyl-3-alpha-D-glucosyl-sn-glycerol; alpha-Kojibiosyldiacylglycerol; UDP-6-sulfoquinovose; Sulfoquinovosyldiacylglycerol; Glycerophosphoglycoglycerolipid; Lipoteichoic acid; 1,2-Diacyl-3-O-[beta-D-galactosyl-(1->6)-beta-D-galactosyl]-sn-glycerol

[Related pathways]
* Glycolysis / Gluconeogenesis; Fatty acid degradation; Glycerophospholipid metabolism
